One subsystem of BiGGr 562_58213, a genome-scale metabolic model of Escherichia coli (genome 562.58213): 5 reactions and 7 genes.
The model file names no subsystems; reactions are grouped by the subsystem or pathway that their identifiers have in BiGG, VMH, KEGG or MetaCyc, so a group may be only a fragment of its pathway.

1. riboflavin synthase
   5-amino-6-(D-ribitylamino)uracil + (2S)-2-hydroxy-3-oxobutyl phosphate(2-) -> 6,7-dimethyl-8-(1-D-ribityl)lumazine + 2 H2O + phosphate  (cytosol)
   Genes: KAMOBLFA_03292

2. pyridoxal kinase
   ATP(4-) + pyridoxal -> ADP(3-) + hydron + pyridoxal 5'-phosphate(2-)  (cytosol)
   Genes: KAMOBLFA_01322 or KAMOBLFA_02145

3. superoxide dismutase
   2 hydron + 2 superoxide -> hydrogen peroxide + dioxygen  (cytosol)
   Genes: KAMOBLFA_04270 or KAMOBLFA_02126

4. hydroxyethylthiazole kinase
   5-(2-hydroxyethyl)-4-methylthiazole + ATP(4-) -> 4-methyl-5-(2-phosphonatooxyethyl)thiazole(2-) + ADP(3-) + hydron  (cytosol)
   Genes: KAMOBLFA_01627

5. phosphopantothenate-cysteine ligase
   (R)-4'-phosphonatopantothenate(3-) + CTP(4-) + L-cysteine zwitterion -> N-[(R)-4-phosphonatopantothenoyl]-L-cysteinate(3-) + cytidine 5'-monophosphate(2-) + hydron + diphosphate(3-)  (cytosol)
   Genes: KAMOBLFA_00070

Genes: KAMOBLFA_03292, KAMOBLFA_01322, KAMOBLFA_02145, KAMOBLFA_01627, KAMOBLFA_00070, KAMOBLFA_04270, KAMOBLFA_02126

Subsystem: Cofactor and Prosthetic Group Metabolism